One subsystem of AGORA2 Mycobacterium abscessus M115, a genome-scale metabolic model of Mycobacterium abscessus M115, version 2.01: 6 reactions and 11 genes.
Reactions are grouped by the subsystem they have in other AGORA2 strains.

reaction | equation | compartment | EC | gene rule | PMID
N-acetylglutamate synthase | Acetyl-CoA + L-glutamate → N-acetyl-L-glutamate(2-) + Coenzyme A + proton | cytoplasm | 2.3.1.1 | 1162287.3.1739_1.peg or 1162287.3.2422_19_1.peg or 1162287.3.2422_19_1.peg | -
Acetylornithine deacetylase, reversible | N(2)-acetyl-L-ornithine + Water ⇌ Acetate + Ornithine | cytoplasm | 3.5.1.14, 3.5.1.16 | 1162287.3.1314_14.peg or 1162287.3.2420_8.peg or 1162287.3.2479_8.peg or 1162287.3.3171_8.peg or 1162287.3.455_14.peg or 1162287.3.693_8.peg | -
ornithine carbamoyltransferase | Carbamoyl phosphate + Ornithine ⇌ L-citrulline + proton + hydrogenphosphate | cytoplasm | 2.1.3.3 | 1162287.3.2419_21.peg | -
Ornithine Decarboxylase | proton + Ornithine → Carbon dioxide + Putrescine | cytoplasm | 4.1.1.17 | UUM_RS0121505 | -
N-acetyl-g-glutamyl-phosphate reductase | 2-acetamido-5-oxopentanoate + Nicotinamide adenine dinucleotide phosphate + hydrogenphosphate ⇌ N-acetyl-L-gamma-glutamyl phosphate(3-) + proton + Nicotinamide adenine dinucleotide phosphate - reduced | cytoplasm | 1.2.1.38 | 1162287.3.2421_5.peg | -
L-Glutamate 5-Semialdehyde Dehydratase (Spontaneous) | L-Glutamate 5-semialdehyde → 1-Pyrroline-5-carboxylate + Water + proton | cytoplasm | - | - | -

Genes: 1162287.3.1739_1.peg, 1162287.3.2422_19_1.peg, 1162287.3.1314_14.peg, 1162287.3.2420_8.peg, 1162287.3.2479_8.peg, 1162287.3.3171_8.peg, 1162287.3.455_14.peg, 1162287.3.693_8.peg, 1162287.3.2421_5.peg, 1162287.3.2419_21.peg, UUM_RS0121505

Subsystem: Urea cycle